PWY1 in an organism or community that the file does not name
Subsystem of Leptolyngbya_sp.O-77 (paromita98/RECONSTRUCTION-OF-GENOME-SCALE-METABOLIC-MODEL), a genome-scale metabolic model of an organism or community that the file does not name. It holds 4 reactions and 6 genes.

1. Ferrocytochrome-c:oxygen oxidoreductase (rxn00058_c0), EC 1.9.3.1
   4 H+ + O2 + 4 Cytochrome c2+ => 2 H2O + 4 Cytochrome c3+  (cytosol)
   Genes: (NZ_AP017367_1_4740936_4740310 or NZ_AP017367_1_5389535_5390110) and (NZ_AP017367_1_4742775_4741126 or NZ_AP017367_1_5387794_5389458) and (NZ_AP017367_1_4743956_4742877 or NZ_AP017367_1_5386787_5387647)

2. Ferrocytochrome c2:oxygen oxidoreductase (rxn05771_c0), EC 1.9.3.1
   8 H+ [cytosol] + O2 [cytosol] + 4 Ferrocytochrome c2 [cytosol] => 2 H2O [cytosol] + 4 H+ [extracellular space] + 4 Ferricytochrome c2 [cytosol]
   Genes: (NZ_AP017367_1_4740936_4740310 or NZ_AP017367_1_5389535_5390110) and (NZ_AP017367_1_4742775_4741126 or NZ_AP017367_1_5387794_5389458) and (NZ_AP017367_1_4743956_4742877 or NZ_AP017367_1_5386787_5387647)

3. cytochrome-c oxidase (H+/e- = 2) (rxn10043_c0), EC 1.9.3.1
   6 H+ [cytosol] + 0.5 O2 [cytosol] + 2 Cytochrome c2+ [cytosol] => H2O [cytosol] + 2 Cytochrome c3+ [cytosol] + 4 H+ [extracellular space]
   Genes: (NZ_AP017367_1_4740936_4740310 or NZ_AP017367_1_5389535_5390110) and (NZ_AP017367_1_4742775_4741126 or NZ_AP017367_1_5387794_5389458) and (NZ_AP017367_1_4743956_4742877 or NZ_AP017367_1_5386787_5387647)

4. cytochrome-c oxidase (2 protons translocated) (rxn13688_c0), EC 1.9.3.1
   4 H+ [cytosol] + 0.5 O2 [cytosol] + 2 Cytochrome c2+ [cytosol] => H2O [cytosol] + 2 Cytochrome c3+ [cytosol] + 2 H+ [extracellular space]
   Genes: (NZ_AP017367_1_4740936_4740310 or NZ_AP017367_1_5389535_5390110) and (NZ_AP017367_1_4742775_4741126 or NZ_AP017367_1_5387794_5389458) and (NZ_AP017367_1_4743956_4742877 or NZ_AP017367_1_5386787_5387647)

Genes: NZ_AP017367_1_4740936_4740310, NZ_AP017367_1_5389535_5390110, NZ_AP017367_1_4742775_4741126, NZ_AP017367_1_5387794_5389458, NZ_AP017367_1_4743956_4742877, NZ_AP017367_1_5386787_5387647